Folate metabolism in Lactobacillus amylolyticus DSM 11664
Subsystem of AGORA 1.03 Lactobacillus amylolyticus DSM 11664, a genome-scale metabolic model of Lactobacillus amylolyticus DSM 11664. It holds 10 reactions and 5 genes.

reaction | equation | compartment | EC | gene rule | PMID
DHFS: dihydrofolate synthase | ATP + Dihydropteroate + L-glutamate(1-) -> ADP + 7,8-Dihydrofolate + H+ + phosphate | cytosol | 6.3.2.12, 6.3.2.17 | 585524.3.peg.236 | -
DHFOR2: dihydrofolate reductase | 7,8-Dihydrofolate + NADP+ <-> Folate + NADPH | cytosol | - | 585524.3.peg.1152 | -
DHFR: Dihydrofolate Reductase | 7,8-Dihydrofolate + H+ + NADPH <-> NADP+ + 5,6,7,8-Tetrahydrofolate | cytosol | 1.5.1.3 | 585524.3.peg.1152 | -
FPGS_tm: TetrahydrofolateL-glutamate gamma-ligase (ADP-forming) | ATP + L-glutamate(1-) + 5,6,7,8-Tetrahydrofolate -> ADP + H+ + phosphate + Tetrahydrofolyl-[Glu](2) | cytosol | 6.3.2.17 | 585524.3.peg.236 | -
FTHFL: Formate-Tetrahydrofolate Ligase | ATP + Formate + 5,6,7,8-Tetrahydrofolate -> 10-Formyltetrahydrofolate + ADP + phosphate | cytosol | - | 585524.3.peg.633 | -
FPGS7: Folylpolyglutamate Synthetase (10Fthf) | 10-Formyltetrahydrofolate + ATP + 4 L-glutamate(1-) -> 10-formyltetrahydrofolate-[Glu](5) + ADP + 3 H2O + H+ + phosphate | cytosol | - | 585524.3.peg.236 | -
FTHFD: formyltetrahydrofolate deformylase | 10-Formyltetrahydrofolate + H2O -> Formate + H+ + 5,6,7,8-Tetrahydrofolate | cytosol | 3.5.1.10 | - | -
MTHFC: Methenyltetrahydrofolate Cyclohydrolase | H2O + 5,10-Methenyltetrahydrofolate <-> 10-Formyltetrahydrofolate + H+ | cytosol | 1.5.1.15, 3.5.4.9 | 585524.3.peg.366 or 585524.3.peg.633 | -
FTHFCL: 5-Formethyltetrahydrofolate Cyclo-Ligase | 5-formyltetrahydrofolate(2-) + ATP -> ADP + 5,10-Methenyltetrahydrofolate + phosphate | cytosol | 6.3.3.2 | 585524.3.peg.413 | -
MTHFD: Methylenetetrahydrofolate Dehydrogenase (NADP) | 5,10-Methylenetetrahydrofolate + NADP+ <-> 5,10-Methenyltetrahydrofolate + NADPH | cytosol | 1.5.1.5 | 585524.3.peg.366 | -